A KEGG organism pathway
Organism: Halobacillus amylolyticus (Prokaryotes > Bacteria > Bacilli > Halobacillus) (part 2 of 7)
Derived from the reference map by orthology, which does not show that the pathway is active here.

## Reaction sequence 11
6. dCDP <=> dCTP. ATP + dCDP <=> ADP + dCTP (R02326, EC 2.7.4.6). Catalysed by nucleoside-diphosphate kinase: ndk.
7. New starting compound: UDP <=> dUDP. dUDP + Thioredoxin disulfide + H2O <=> Thioredoxin + UDP (R02018, EC 1.17.4.1). Catalysed by ribonucleoside-diphosphate reductase alpha chain: MUO15_11960; ribonucleoside-diphosphate reductase beta chain: MUO15_11965, MUO15_18095.
8. dUDP <=> dUTP. ATP + dUDP <=> ADP + dUTP (R02331, EC 2.7.4.6). Catalysed by nucleoside-diphosphate kinase: ndk.

## Reaction sequence 12
1. L-Glutamyl-tRNA(Glu) <=> (S)-4-Amino-5-oxopentanoate. Reaction R04109 (hemA), as in step 1 of reaction sequence 10.
2. (S)-4-Amino-5-oxopentanoate <=> 5-Aminolevulinate. Reaction R02272 (hemL, MUO15_07625), as in step 2 of reaction sequence 10.
3. 5-Aminolevulinate <=> Porphobilinogen. Reaction R00036 (hemB), as in step 3 of reaction sequence 10.
4. Porphobilinogen <=> Hydroxymethylbilane. Reaction R00084 (hemC), as in step 4 of reaction sequence 10.
5. Hydroxymethylbilane <=> Uroporphyrinogen III. Reaction R03165 (MUO15_01005, MUO15_04600), as in step 5 of reaction sequence 10.
6. Uroporphyrinogen III <=> Precorrin 2. 2 S-Adenosyl-L-methionine + Uroporphyrinogen III <=> 2 S-Adenosyl-L-homocysteine + Precorrin 2 (R03194, EC 2.1.1.107). Catalysed by uroporphyrin-III C-methyltransferase: cobA (MUO15_00930), cobA (MUO15_04610).
7. Precorrin 2 <=> Sirohydrochlorin. Precorrin 2 + NAD+ <=> Sirohydrochlorin + NADH + H+ (R03947, EC 1.3.1.76). Catalysed by precorrin-2 dehydrogenase: MUO15_00935.
8. Sirohydrochlorin <=> Siroheme. Siroheme + 2 H+ <=> Fe2+ + Sirohydrochlorin (R02864, EC 4.99.1.4). Catalysed by sirohydrochlorin ferrochelatase: MUO15_04605.

## Reaction sequence 13
1. GTP <=> Formamidopyrimidine nucleoside triphosphate. Reaction R00428 (folE2), as in step 1 of reaction sequence 3.
2. Formamidopyrimidine nucleoside triphosphate <=> 2,5-Diaminopyrimidine nucleoside triphosphate. Reaction R05046 (folE2), as in step 2 of reaction sequence 3.
3. 2,5-Diaminopyrimidine nucleoside triphosphate <=> 2,5-Diamino-6-(5'-triphosphoryl-3',4'-trihydroxy-2'-oxopentyl)-amino-4-oxopyrimidine. Reaction R05048 (folE2), as in step 3 of reaction sequence 3.
4. 2,5-Diamino-6-(5'-triphosphoryl-3',4'-trihydroxy-2'-oxopentyl)-amino-4-oxopyrimidine <=> 7,8-Dihydroneopterin 3'-triphosphate. Reaction R04639 (folE2), as in step 4 of reaction sequence 3.
5. 7,8-Dihydroneopterin 3'-triphosphate <=> 6-Carboxy-5,6,7,8-tetrahydropterin. 7,8-Dihydroneopterin 3'-triphosphate + H2O <=> 6-Carboxy-5,6,7,8-tetrahydropterin + Acetaldehyde + Triphosphate (R09959, EC 4.1.2.50). Catalysed by 6-pyruvoyltetrahydropterin/6-carboxytetrahydropterin synthase: queD (MUO15_07845).
6. 6-Carboxy-5,6,7,8-tetrahydropterin <=> 7-Carboxy-7-carbaguanine. 6-Carboxy-5,6,7,8-tetrahydropterin <=> 7-Carboxy-7-carbaguanine + Ammonia (R10002, EC 4.3.99.3). Catalysed by 7-carboxy-7-deazaguanine synthase: queE (MUO15_07850).
7. 7-Carboxy-7-carbaguanine <=> 7-Cyano-7-carbaguanine. 2 ATP + Ammonia + 7-Carboxy-7-carbaguanine <=> 2 AMP + 2 Diphosphate + 7-Cyano-7-carbaguanine (R09978, EC 6.3.4.20). Catalysed by 7-cyano-7-deazaguanine synthase: queC (MUO15_07840).
8. 7-Cyano-7-carbaguanine <=> 7-Aminomethyl-7-carbaguanine. 7-Aminomethyl-7-carbaguanine + 2 NADP+ <=> 7-Cyano-7-carbaguanine + 2 NADPH + 2 H+ (R07605, EC 1.7.1.13). Catalysed by 7-cyano-7-deazaguanine reductase: queF (MUO15_13900).

## Reaction sequence 14 (genes listed for only part of it)
1. Oxaloacetate + Propanoyl-CoA <=> 2-Methylcitrate. 2-Methylcitrate + CoA <=> Propanoyl-CoA + Oxaloacetate + H2O (R00931, EC 2.3.3.5). Catalysed by 2-methylcitrate synthase: citZ.
2. 2-Methylcitrate <=> 2-Methyl-trans-aconitate. Reaction R11263. No gene is listed for this step.
3. 2-Methyl-trans-aconitate <=> (Z)-But-2-ene-1,2,3-tricarboxylate. Reaction R11264. No gene is listed for this step.
Alternative to steps 2-3: 2-Methylcitrate <=> (Z)-But-2-ene-1,2,3-tricarboxylate. 2-Methylcitrate <=> (Z)-But-2-ene-1,2,3-tricarboxylate + H2O (R04424, EC 4.2.1.79). Catalysed by 2-methylcitrate dehydratase: MUO15_04555.
4. (Z)-But-2-ene-1,2,3-tricarboxylate <=> (2S,3R)-3-Hydroxybutane-1,2,3-tricarboxylate. (2S,3R)-3-Hydroxybutane-1,2,3-tricarboxylate <=> (Z)-But-2-ene-1,2,3-tricarboxylate + H2O (R04425, EC 4.2.1.99). Catalysed by aconitate hydratase A / 2-methylisocitrate dehydratase: acnA.
5. (2S,3R)-3-Hydroxybutane-1,2,3-tricarboxylate <=> Succinate. (2S,3R)-3-Hydroxybutane-1,2,3-tricarboxylate <=> Pyruvate + Succinate (R00409, EC 4.1.3.30). Catalysed by methylisocitrate lyase: prpB (MUO15_04560).
6. Succinate <=> Fumarate. Reaction R02164 (sdhA, sdhB, MUO15_00145), as in step 8 of reaction sequence 2.
7. Fumarate <=> (S)-Malate. Reaction R01082 (fumC), as in step 9 of reaction sequence 2.
8. (S)-Malate <=> Oxaloacetate. Reaction R00342 (mdh), as in step 10 of reaction sequence 2. Alternatively: Reaction R00361 (MUO15_09170), as in step 10 of reaction sequence 2.

## Reaction sequence 15
1. D-Fructose 6-phosphate <=> D-Glucosamine 6-phosphate. L-Glutamine + D-Fructose 6-phosphate <=> L-Glutamate + D-Glucosamine 6-phosphate (R00768, EC 2.6.1.16). Catalysed by glutamine---fructose-6-phosphate transaminase (isomerizing): glmS (MUO15_12845).
2. D-Glucosamine 6-phosphate <=> alpha-D-Glucosamine 1-phosphate. alpha-D-Glucosamine 1-phosphate <=> D-Glucosamine 6-phosphate (R02060, EC 5.4.2.10). Catalysed by phosphoglucosamine mutase: glmM (MUO15_12850).
3. alpha-D-Glucosamine 1-phosphate <=> N-Acetyl-alpha-D-glucosamine 1-phosphate. Acetyl-CoA + alpha-D-Glucosamine 1-phosphate <=> CoA + N-Acetyl-alpha-D-glucosamine 1-phosphate (R05332, EC 2.3.1.157). Catalysed by bifunctional UDP-N-acetylglucosamine pyrophosphorylase / glucosamine-1-phosphate N-acetyltransferase: glmU (MUO15_13695).
4. N-Acetyl-alpha-D-glucosamine 1-phosphate <=> UDP-N-acetyl-alpha-D-glucosamine. UTP + N-Acetyl-alpha-D-glucosamine 1-phosphate <=> Diphosphate + UDP-N-acetyl-alpha-D-glucosamine (R00416, EC 2.7.7.23). Catalysed by bifunctional UDP-N-acetylglucosamine pyrophosphorylase / glucosamine-1-phosphate N-acetyltransferase: glmU.
5. UDP-N-acetyl-alpha-D-glucosamine <=> UDP-N-acetyl-3-(1-carboxyvinyl)-D-glucosamine. Phosphoenolpyruvate + UDP-N-acetyl-alpha-D-glucosamine <=> UDP-N-acetyl-3-(1-carboxyvinyl)-D-glucosamine + Orthophosphate (R00660, EC 2.5.1.7). Catalysed by UDP-N-acetylglucosamine 1-carboxyvinyltransferase: MUO15_16790, murA (MUO15_16950).
6. UDP-N-acetyl-3-(1-carboxyvinyl)-D-glucosamine <=> UDP-N-acetylmuramate. UDP-N-acetylmuramate + NAD+ <=> UDP-N-acetyl-3-(1-carboxyvinyl)-D-glucosamine + NADH + H+ (R03191, EC 1.3.1.98). Catalysed by UDP-N-acetylmuramate dehydrogenase: murB (MUO15_19700). Alternatively: UDP-N-acetylmuramate + NADP+ <=> UDP-N-acetyl-3-(1-carboxyvinyl)-D-glucosamine + NADPH + H+ (R03192, EC 1.3.1.98). Catalysed by UDP-N-acetylmuramate dehydrogenase: murB.

## Reaction sequence 16
1. Chorismate <=> Anthranilate. Chorismate + Ammonia <=> Anthranilate + Pyruvate + H2O (R00985, EC 4.1.3.27). Catalysed by anthranilate synthase component I: trpE (MUO15_07930); anthranilate synthase component II: MUO15_15745. Alternatively: Chorismate + L-Glutamine <=> Anthranilate + Pyruvate + L-Glutamate (R00986, EC 4.1.3.27). Catalysed by anthranilate synthase component I: trpE; anthranilate synthase component II: MUO15_15745.
2. Anthranilate <=> N-(5-Phospho-D-ribosyl)anthranilate. N-(5-Phospho-D-ribosyl)anthranilate + Diphosphate <=> Anthranilate + 5-Phospho-alpha-D-ribose 1-diphosphate (R01073, EC 2.4.2.18). Catalysed by anthranilate phosphoribosyltransferase: trpD (MUO15_07925).
3. N-(5-Phospho-D-ribosyl)anthranilate <=> 1-(2-Carboxyphenylamino)-1-deoxy-D-ribulose 5-phosphate (R03509, EC 5.3.1.24). Catalysed by phosphoribosylanthranilate isomerase: MUO15_07915.
4. 1-(2-Carboxyphenylamino)-1-deoxy-D-ribulose 5-phosphate <=> Indoleglycerol phosphate. 1-(2-Carboxyphenylamino)-1-deoxy-D-ribulose 5-phosphate <=> Indoleglycerol phosphate + CO2 + H2O (R03508, EC 4.1.1.48). Catalysed by indole-3-glycerol phosphate synthase: trpC (MUO15_07920).
5. Indoleglycerol phosphate <=> L-Tryptophan. L-Serine + Indoleglycerol phosphate <=> L-Tryptophan + D-Glyceraldehyde 3-phosphate + H2O (R02722, EC 4.2.1.20). Catalysed by tryptophan synthase alpha chain: trpA (MUO15_07905); tryptophan synthase beta chain: trpB (MUO15_07910).

## Reaction sequence 17
1. L-Methionine <=> S-Adenosyl-L-methionine. Orthophosphate + Diphosphate + S-Adenosyl-L-methionine <=> ATP + L-Methionine + H2O (R00177, EC 2.5.1.6). Catalysed by S-adenosylmethionine synthetase: metK (MUO15_20270).
2. S-Adenosyl-L-methionine <=> S-Adenosyl-L-homocysteine (R10404, EC 2.1.1.-). Catalysed by putative AdoMet-dependent methyltransferase: MUO15_07775.
3. S-Adenosyl-L-homocysteine <=> S-Ribosyl-L-homocysteine. S-Adenosyl-L-homocysteine + H2O <=> S-Ribosyl-L-homocysteine + Adenine (R00194, EC 3.2.2.9). Catalysed by adenosylhomocysteine nucleosidase: mtnN (MUO15_01460), MUO15_04865.
4. S-Ribosyl-L-homocysteine <=> L-Homocysteine. S-Ribosyl-L-homocysteine <=> (S)-4,5-Dihydroxypentane-2,3-dione + L-Homocysteine (R01291, EC 4.4.1.21). Catalysed by S-ribosylhomocysteine lyase: MUO15_07770.
5. L-Homocysteine <=> L-Cystathionine. O-Acetyl-L-serine + L-Homocysteine <=> L-Cystathionine + Acetate (R10305, EC 2.5.1.134). Catalysed by cystathionine beta-synthase (O-acetyl-L-serine): MUO15_07765.
6. L-Cystathionine <=> L-Cysteine. L-Cystathionine + H2O <=> L-Cysteine + Ammonia + 2-Oxobutanoate (R01001, EC 4.4.1.1). Catalysed by cystathionine gamma-lyase / homocysteine desulfhydrase: MUO15_07760.

## Reaction sequence 18
1. L-Glutamate <=> N-Acetyl-L-glutamate. Acetyl-CoA + L-Glutamate <=> CoA + N-Acetyl-L-glutamate (R00259, EC 2.3.1.1). Catalysed by glutamate N-acetyltransferase / amino-acid N-acetyltransferase: argJ (MUO15_15370).
2. N-Acetyl-L-glutamate <=> N-Acetyl-L-glutamate 5-phosphate. ATP + N-Acetyl-L-glutamate <=> ADP + N-Acetyl-L-glutamate 5-phosphate (R02649, EC 2.7.2.8). Catalysed by acetylglutamate kinase: argB (MUO15_15375).
3. N-Acetyl-L-glutamate 5-phosphate <=> N-Acetyl-L-glutamate 5-semialdehyde. N-Acetyl-L-glutamate 5-semialdehyde + Orthophosphate + NADP+ <=> N-Acetyl-L-glutamate 5-phosphate + NADPH + H+ (R03443, EC 1.2.1.38). Catalysed by N-acetyl-gamma-glutamyl-phosphate reductase: argC (MUO15_15365).
4. N-Acetyl-L-glutamate 5-semialdehyde <=> N-Acetylornithine. N-Acetylornithine + 2-Oxoglutarate <=> N-Acetyl-L-glutamate 5-semialdehyde + L-Glutamate (R02283, EC 2.6.1.11). Catalysed by acetylornithine/N-succinyldiaminopimelate aminotransferase: MUO15_15380.
5. N-Acetylornithine <=> L-Ornithine. N-Acetylornithine + L-Glutamate <=> L-Ornithine + N-Acetyl-L-glutamate (R02282, EC 2.3.1.35). Catalysed by glutamate N-acetyltransferase / amino-acid N-acetyltransferase: argJ.

## Reaction sequence 19
1. UMP <=> UDP. ATP + UMP <=> ADP + UDP (R00158, EC 2.7.4.22). Catalysed by uridylate kinase: pyrH (MUO15_04050).
2. UDP <=> UTP. ATP + UDP <=> ADP + UTP (R00156, EC 2.7.4.6). Catalysed by nucleoside-diphosphate kinase: ndk.
3. UTP <=> CTP. ATP + UTP + Ammonia <=> ADP + Orthophosphate + CTP (R00571, EC 6.3.4.2). Catalysed by CTP synthase: MUO15_16770. Alternatively: ATP + UTP + L-Glutamine + H2O <=> ADP + Orthophosphate + CTP + L-Glutamate (R00573, EC 6.3.4.2). Catalysed by CTP synthase: MUO15_16770.
4. CTP <=> CDP. ATP + CDP <=> ADP + CTP (R00570, EC 2.7.4.6). Catalysed by nucleoside-diphosphate kinase: ndk.

## Reaction sequence 20
1. L-Aspartate <=> 4-Phospho-L-aspartate. Reaction R00480 (MUO15_02185, dapG), as in step 1 of reaction sequence 6.
2. 4-Phospho-L-aspartate <=> L-Aspartate 4-semialdehyde. Reaction R02291 (asd), as in step 2 of reaction sequence 6.
3. L-Aspartate 4-semialdehyde <=> L-2,4-Diaminobutanoate. L-Glutamate + L-Aspartate 4-semialdehyde <=> 2-Oxoglutarate + L-2,4-Diaminobutanoate (R06977, EC 2.6.1.76). Catalysed by diaminobutyrate-2-oxoglutarate transaminase: ectB (MUO15_16625), MUO15_19725.
4. L-2,4-Diaminobutanoate <=> N(gamma)-Acetyldiaminobutyrate. L-2,4-Diaminobutanoate + Acetyl-CoA <=> N(gamma)-Acetyldiaminobutyrate + CoA (R06978, EC 2.3.1.178). Catalysed by L-2,4-diaminobutyric acid acetyltransferase: ectA (MUO15_16630).
5. N(gamma)-Acetyldiaminobutyrate <=> Ectoine. N(gamma)-Acetyldiaminobutyrate <=> H2O + Ectoine (R06979, EC 4.2.1.108). Catalysed by L-ectoine synthase: MUO15_16620.

## Reaction sequence 21
1. L-Aspartate <=> Iminoaspartate. L-Aspartate + Oxygen <=> Iminoaspartate + Hydrogen peroxide (R00481, EC 1.4.3.16). Catalysed by L-aspartate oxidase: nadB (MUO15_18620).
2. Iminoaspartate <=> Quinolinate. Quinolinate + 2 H2O + Orthophosphate <=> Iminoaspartate + Glycerone phosphate (R04292, EC 2.5.1.72). Catalysed by quinolinate synthase: nadA (MUO15_18630).
3. Quinolinate <=> Nicotinate D-ribonucleotide. Nicotinate D-ribonucleotide + Diphosphate + CO2 <=> Quinolinate + 5-Phospho-alpha-D-ribose 1-diphosphate (R03348, EC 2.4.2.19). Catalysed by nicotinate-nucleotide pyrophosphorylase (carboxylating): nadC (MUO15_18625).
4. Nicotinate D-ribonucleotide <=> Deamino-NAD+. ATP + Nicotinate D-ribonucleotide <=> Diphosphate + Deamino-NAD+ (R03005, EC 2.7.7.18). Catalysed by nicotinate-nucleotide adenylyltransferase: MUO15_01530.
5. Deamino-NAD+ <=> NAD+. ATP + Deamino-NAD+ + Ammonia <=> AMP + Diphosphate + NAD+ (R00189, EC 6.3.1.5). Catalysed by NAD+ synthase: nadE (MUO15_01150), nadE (MUO15_07990).

## Reaction sequence 22
1. L-Valine <=> 3-Methyl-2-oxobutanoic acid. Reaction R01214 (ilvE, MUO15_20420), as in step 5 of reaction sequence 4.
2. 3-Methyl-2-oxobutanoic acid <=> 2-Dehydropantoate. 5,10-Methylenetetrahydrofolate + 3-Methyl-2-oxobutanoic acid + H2O <=> Tetrahydrofolate + 2-Dehydropantoate (R01226, EC 2.1.2.11). Catalysed by 3-methyl-2-oxobutanoate hydroxymethyltransferase: panB (MUO15_02910).
3. 2-Dehydropantoate <=> (R)-Pantoate. (R)-Pantoate + NADP+ <=> 2-Dehydropantoate + NADPH + H+ (R02472, EC 1.1.1.169). Catalysed by 2-dehydropantoate 2-reductase: MUO15_05365, MUO15_08255, MUO15_18135.
4. New starting compound: L-Aspartate <=> beta-Alanine. L-Aspartate <=> beta-Alanine + CO2 (R00489, EC 4.1.1.11). Catalysed by aspartate 1-decarboxylase: MUO15_02920.
5. (R)-Pantoate + beta-Alanine <=> Pantothenate. ATP + (R)-Pantoate + beta-Alanine <=> AMP + Diphosphate + Pantothenate (R02473, EC 6.3.2.1). Catalysed by pantoate--beta-alanine ligase: panC (MUO15_02915).

## Reaction sequence 23
1. D-Fructose 6-phosphate + D-Glyceraldehyde 3-phosphate <=> D-Erythrose 4-phosphate + D-Xylulose 5-phosphate (R01067, EC 2.2.1.1). Catalysed by transketolase: tkt (MUO15_03570).
2. D-Erythrose 4-phosphate + D-Fructose 6-phosphate <=> Sedoheptulose 7-phosphate + D-Glyceraldehyde 3-phosphate. Sedoheptulose 7-phosphate + D-Glyceraldehyde 3-phosphate <=> D-Erythrose 4-phosphate + D-Fructose 6-phosphate (R08575, EC 2.2.1.2). Catalysed by transaldolase: fsa (MUO15_16785).
3. Sedoheptulose 7-phosphate + D-Glyceraldehyde 3-phosphate <=> D-Ribose 5-phosphate + D-Xylulose 5-phosphate (R01641, EC 2.2.1.1). Catalysed by transketolase: tkt.
4. D-Xylulose 5-phosphate <=> D-Ribulose 5-phosphate. D-Ribulose 5-phosphate <=> D-Xylulose 5-phosphate (R01529, EC 5.1.3.1). Catalysed by ribulose-phosphate 3-epimerase: rpe (MUO15_04455).
5. D-Ribulose 5-phosphate <=> D-Ribose 5-phosphate. D-Ribose 5-phosphate <=> D-Ribulose 5-phosphate (R01056, EC 5.3.1.6). Catalysed by ribose 5-phosphate isomerase A: rpiA (MUO15_16040); ribose 5-phosphate isomerase B: rpiB (MUO15_16865).

## Reaction sequence 24
1. Pantothenate <=> D-4'-Phosphopantothenate. ATP + Pantothenate <=> ADP + D-4'-Phosphopantothenate (R03018, EC 2.7.1.33). Catalysed by type III pantothenate kinase: MUO15_13575.
2. D-4'-Phosphopantothenate <=> (R)-4'-Phosphopantothenoyl-L-cysteine. CTP + D-4'-Phosphopantothenate + L-Cysteine <=> CMP + Diphosphate + (R)-4'-Phosphopantothenoyl-L-cysteine (R04231, EC 6.3.2.5). Catalysed by phosphopantothenoylcysteine decarboxylase / phosphopantothenate---cysteine ligase: coaBC (MUO15_04495).
3. (R)-4'-Phosphopantothenoyl-L-cysteine <=> Pantetheine 4'-phosphate. (R)-4'-Phosphopantothenoyl-L-cysteine <=> Pantetheine 4'-phosphate + CO2 (R03269, EC 4.1.1.36). Catalysed by phosphopantothenoylcysteine decarboxylase / phosphopantothenate---cysteine ligase: coaBC.
4. Pantetheine 4'-phosphate <=> Dephospho-CoA. ATP + Pantetheine 4'-phosphate <=> Diphosphate + Dephospho-CoA (R03035, EC 2.7.7.3). Catalysed by pantetheine-phosphate adenylyltransferase: coaD (MUO15_05415).
5. Dephospho-CoA <=> CoA. ATP + Dephospho-CoA <=> ADP + CoA (R00130, EC 2.7.1.24). Catalysed by dephospho-CoA kinase: coaE (MUO15_20805).

## Reaction sequence 25
1. GTP <=> (8S)-3',8-Cyclo-7,8-dihydroguanosine 5'-triphosphate. GTP + S-Adenosyl-L-methionine + Reduced acceptor <=> (8S)-3',8-Cyclo-7,8-dihydroguanosine 5'-triphosphate + 5'-Deoxyadenosine + L-Methionine + Acceptor (R09394, EC 4.1.99.22). Catalysed by GTP 3',8-cyclase: moaA (MUO15_05815).
2. (8S)-3',8-Cyclo-7,8-dihydroguanosine 5'-triphosphate <=> Precursor Z. (8S)-3',8-Cyclo-7,8-dihydroguanosine 5'-triphosphate + H2O <=> Precursor Z + Diphosphate (R11372, EC 4.6.1.17). Catalysed by cyclic pyranopterin monophosphate synthase: moaC (MUO15_11280).
3. Precursor Z <=> Molybdopterin. Precursor Z + 2 Thiocarboxy-[sulfur-carrier protein] <=> Molybdopterin + 2 Sulfur-carrier protein (R09395, EC 2.8.1.12). Catalysed by molybdopterin synthase catalytic subunit: MUO15_06565.
4. Molybdopterin <=> Adenylated molybdopterin. ATP + Molybdopterin <=> Diphosphate + Adenylated molybdopterin (R09726, EC 2.7.7.75). Catalysed by molybdopterin adenylyltransferase: MUO15_20640.
5. Adenylated molybdopterin <=> Molybdoenzyme molybdenum cofactor. Adenylated molybdopterin + Molybdate <=> Molybdoenzyme molybdenum cofactor + AMP + H2O (R09735, EC 2.10.1.1). Catalysed by molybdopterin molybdotransferase: MUO15_05820.

## Reaction sequence 26
1. IMP <=> N6-(1,2-Dicarboxyethyl)-AMP. GTP + IMP + L-Aspartate <=> GDP + Orthophosphate + N6-(1,2-Dicarboxyethyl)-AMP (R01135, EC 6.3.4.4). Catalysed by adenylosuccinate synthase: MUO15_14285.
2. N6-(1,2-Dicarboxyethyl)-AMP <=> AMP. N6-(1,2-Dicarboxyethyl)-AMP <=> Fumarate + AMP (R01083, EC 4.3.2.2). Catalysed by adenylosuccinate lyase: purB (MUO15_10775).
3. AMP <=> ADP. ATP + AMP <=> 2 ADP (R00127, EC 2.7.4.3). Catalysed by adenylate kinase: MUO15_13075.
4. ADP <=> ATP. ATP + NDP <=> ADP + Nucleoside triphosphate (R00331, EC 2.7.4.6). Catalysed by nucleoside-diphosphate kinase: ndk.

## Reaction sequence 27
1. L-Arginine <=> Agmatine. L-Arginine <=> Agmatine + CO2 (R00566, EC 4.1.1.19). Catalysed by arginine decarboxylase: MUO15_05580.
2. Agmatine <=> Putrescine. Agmatine + H2O <=> Putrescine + Urea (R01157, EC 3.5.3.11). Catalysed by agmatinase: speB (MUO15_16685).
3. New starting compound: S-Adenosyl-L-methionine <=> S-Adenosylmethioninamine. S-Adenosyl-L-methionine + H+ <=> S-Adenosylmethioninamine + CO2 (R00178, EC 4.1.1.50). Catalysed by S-adenosylmethionine decarboxylase: speD (MUO15_20815).
4. S-Adenosylmethioninamine + Putrescine <=> Spermidine. S-Adenosylmethioninamine + Putrescine <=> 5'-Methylthioadenosine + Spermidine (R01920, EC 2.5.1.16). Catalysed by spermidine synthase: speE (MUO15_16680), MUO15_20680.

## Reaction sequence 28
1. Tetrahydrofolate <=> 5,10-Methylenetetrahydrofolate. 5,10-Methylenetetrahydrofolate + Glycine + H2O <=> Tetrahydrofolate + L-Serine (R00945, EC 2.1.2.1). Catalysed by glycine hydroxymethyltransferase: MUO15_16875.
2. 5,10-Methylenetetrahydrofolate <=> 5,10-Methenyltetrahydrofolate. 5,10-Methylenetetrahydrofolate + NADP+ <=> 5,10-Methenyltetrahydrofolate + NADPH (R01220, EC 1.5.1.5). Catalysed by methylenetetrahydrofolate dehydrogenase (NADP+) / methenyltetrahydrofolate cyclohydrolase: folD (MUO15_02130).
3. 5,10-Methenyltetrahydrofolate <=> 10-Formyltetrahydrofolate. 5,10-Methenyltetrahydrofolate + H2O <=> 10-Formyltetrahydrofolate + H+ (R01655, EC 3.5.4.9). Catalysed by methylenetetrahydrofolate dehydrogenase (NADP+) / methenyltetrahydrofolate cyclohydrolase: folD.
4. 10-Formyltetrahydrofolate <=> Tetrahydrofolate. Tetrahydrofolate + Formate + ATP <=> ADP + Orthophosphate + 10-Formyltetrahydrofolate (R00943, EC 6.3.4.3). Catalysed by formate--tetrahydrofolate ligase: MUO15_03060.

## Reaction sequence 29 (genes listed for only part of it)
1. L-Histidine <=> Urocanate. L-Histidine <=> Urocanate + Ammonia (R01168, EC 4.3.1.3). Catalysed by histidine ammonia-lyase: hutH (MUO15_18655).
2. Urocanate <=> 4-Imidazolone-5-propanoate. 4-Imidazolone-5-propanoate <=> Urocanate + H2O (R02914, EC 4.2.1.49). Catalysed by urocanate hydratase: hutU (MUO15_14475).
3. 4-Imidazolone-5-propanoate <=> N-Formimino-L-glutamate. 4-Imidazolone-5-propanoate + H2O <=> N-Formimino-L-glutamate (R02288, EC 3.5.2.7). Catalysed by imidazolonepropionase: hutI (MUO15_14470).
4. N-Formimino-L-glutamate <=> N-Formyl-L-glutamate. Reaction R02286. No gene is listed for this step.
5. N-Formyl-L-glutamate <=> L-Glutamate. Reaction R00525. No gene is listed for this step.
Alternative to steps 4-5: N-Formimino-L-glutamate <=> L-Glutamate. N-Formimino-L-glutamate + H2O <=> L-Glutamate + Formamide (R02285, EC 3.5.3.8). Catalysed by formiminoglutamase: MUO15_14465.

## Reaction sequence 30
1. Sulfate <=> Adenylyl sulfate. ATP + Sulfate <=> Diphosphate + Adenylyl sulfate (R00529, EC 2.7.7.4). Catalysed by sulfate adenylyltransferase: sat (MUO15_04585).
2. Adenylyl sulfate <=> 3'-Phosphoadenylyl sulfate. ATP + Adenylyl sulfate <=> ADP + 3'-Phosphoadenylyl sulfate (R00509, EC 2.7.1.25). Catalysed by adenylylsulfate kinase: cysC (MUO15_04575).
3. 3'-Phosphoadenylyl sulfate <=> Sulfite. Thioredoxin + 3'-Phosphoadenylyl sulfate <=> Thioredoxin disulfide + Sulfite + Adenosine 3',5'-bisphosphate (R02021, EC 1.8.4.8). Catalysed by phosphoadenosine phosphosulfate reductase: MUO15_04615.
4. Sulfite <=> Hydrogen sulfide. Hydrogen sulfide + 3 NADP+ + 3 H2O <=> Sulfite + 3 NADPH + 3 H+ (R00858, EC 1.8.1.2). Catalysed by sulfite reductase (NADPH) flavoprotein alpha-component: MUO15_04595; sulfite reductase (NADPH) hemoprotein beta-component: cysI (MUO15_04590).

## Reaction sequence 31
1. 3-Methyl-2-oxobutanoic acid + Acetyl-CoA <=> alpha-Isopropylmalate. alpha-Isopropylmalate + CoA <=> Acetyl-CoA + 3-Methyl-2-oxobutanoic acid + H2O (R01213, EC 2.3.3.13). Catalysed by 2-isopropylmalate synthase: MUO15_06155.
2. alpha-Isopropylmalate => (2R,3S)-3-Isopropylmalate. alpha-Isopropylmalate <=> 2-Isopropylmaleate + H2O (R03968, EC 4.2.1.33). Catalysed by 3-isopropylmalate/(R)-2-methylmalate dehydratase large subunit: leuC (MUO15_06145), leuC (MUO15_08950); 3-isopropylmalate/(R)-2-methylmalate dehydratase small subunit: leuD (MUO15_06140), leuD (MUO15_08945). Then: (2R,3S)-3-Isopropylmalate <=> 2-Isopropylmaleate + H2O (R04001, EC 4.2.1.33). Catalysed by 3-isopropylmalate/(R)-2-methylmalate dehydratase large subunit: leuC; 3-isopropylmalate/(R)-2-methylmalate dehydratase small subunit: leuD.
3. (2R,3S)-3-Isopropylmalate <=> 4-Methyl-2-oxopentanoate. (2R,3S)-3-Isopropylmalate + NAD+ <=> (2S)-2-Isopropyl-3-oxosuccinate + NADH + H+ (R04426, EC 1.1.1.85). Catalysed by 3-isopropylmalate dehydrogenase: leuB (MUO15_06150). Then: 4-Methyl-2-oxopentanoate + CO2 <=> (2S)-2-Isopropyl-3-oxosuccinate (R01652). Non-enzymatic.

## Reaction sequence 32 (genes listed for only part of it)
1. Acetyl-CoA <=> Malonyl-CoA. ATP + Acetyl-CoA + HCO3- <=> ADP + Orthophosphate + Malonyl-CoA (R00742, EC 6.4.1.2). Catalysed by acetyl-CoA carboxylase, biotin carboxylase subunit: MUO15_03435; acetyl-CoA carboxylase carboxyl transferase subunit alpha: accA (MUO15_20735); acetyl-CoA carboxylase carboxyl transferase subunit beta: accD (MUO15_20730); acetyl-CoA carboxylase biotin carboxyl carrier protein: accB (MUO15_02110), MUO15_03430.
2. Malonyl-CoA <=> Malonyl-[acyl-carrier protein]. Malonyl-CoA + Acyl-carrier protein <=> CoA + Malonyl-[acyl-carrier protein] (R01626, EC 2.3.1.39). Catalysed by [acyl-carrier-protein] S-malonyltransferase: fabD (MUO15_04385).
3. From the substrate of step 1: Acetyl-CoA <=> Acetyl-[acyl-carrier protein]. Reaction R01624. No gene is listed for this step.
4. Acetyl-[acyl-carrier protein] + Malonyl-[acyl-carrier protein] <=> Acetoacetyl-[acp]. Acetyl-[acyl-carrier protein] + Malonyl-[acyl-carrier protein] <=> Acetoacetyl-[acp] + CO2 + Acyl-carrier protein (R04355, EC 2.3.1.179). Catalysed by 3-oxoacyl-[acyl-carrier-protein] synthase II: fabF (MUO15_06525).
Alternative to steps 3-4: Acetyl-CoA + Malonyl-[acyl-carrier protein] <=> Acetoacetyl-[acp]. Acetyl-CoA + Malonyl-[acyl-carrier protein] <=> Acetoacetyl-[acp] + CoA + CO2 (R10707, EC 2.3.1.180). Catalysed by 3-oxoacyl-[acyl-carrier-protein] synthase III: MUO15_06530.

## Reaction sequence 33
1. UDP-N-acetyl-alpha-D-glucosamine <=> UDP-2-acetamido-2,6-dideoxy-beta-L-arabino-hexos-4-ulose. UDP-N-acetyl-alpha-D-glucosamine <=> UDP-2-acetamido-2,6-dideoxy-beta-L-arabino-hexos-4-ulose + H2O (R09697, EC 4.2.1.115). Catalysed by UDP-N-acetylglucosamine 4,6-dehydratase: MUO15_17190.
2. UDP-2-acetamido-2,6-dideoxy-beta-L-arabino-hexos-4-ulose <=> UDP-2-acetamido-2,6-dideoxy-beta-L-lyxo-4-hexulose (R12553, EC 1.1.1.367). Catalysed by UDP-2-acetamido-2,6-beta-L-arabino-hexul-4-ose reductase: MUO15_17195.
3. UDP-2-acetamido-2,6-dideoxy-beta-L-lyxo-4-hexulose <=> UDP-2-acetamido-2,6-dideoxy-beta-L-talose. UDP-2-acetamido-2,6-dideoxy-beta-L-lyxo-4-hexulose + NADPH + H+ <=> UDP-2-acetamido-2,6-dideoxy-beta-L-talose + NADP+ (R12552, EC 1.1.1.367). Catalysed by UDP-2-acetamido-2,6-beta-L-arabino-hexul-4-ose reductase: MUO15_17195.
4. UDP-2-acetamido-2,6-dideoxy-beta-L-talose <=> UDP-N-acetyl-beta-L-fucosamine (R10676, EC 5.1.3.28). Catalysed by UDP-N-acetyl-L-fucosamine synthase: wecB (MUO15_17200).

## Reaction sequence 34
1. L-Ornithine <=> L-Glutamate 5-semialdehyde. L-Ornithine + 2-Oxoglutarate <=> L-Glutamate 5-semialdehyde + L-Glutamate (R00667, EC 2.6.1.13). Catalysed by ornithine--oxo-acid transaminase: MUO15_06640.
2. L-Glutamate 5-semialdehyde <=> (S)-1-Pyrroline-5-carboxylate. L-Glutamate 5-semialdehyde <=> (S)-1-Pyrroline-5-carboxylate + H2O (R03314). Non-enzymatic.
3. (S)-1-Pyrroline-5-carboxylate <=> L-Proline. L-Proline + NAD+ <=> (S)-1-Pyrroline-5-carboxylate + NADH + H+ (R01248, EC 1.5.1.2). Catalysed by pyrroline-5-carboxylate reductase: proC (MUO15_07385), proC (MUO15_08425). Alternatively: L-Proline + NADP+ <=> (S)-1-Pyrroline-5-carboxylate + NADPH + H+ (R01251, EC 1.5.1.2). Catalysed by pyrroline-5-carboxylate reductase: proC.
4. L-Proline <=> (S)-1-Pyrroline-5-carboxylate. L-Proline + Quinone <=> (S)-1-Pyrroline-5-carboxylate + Hydroquinone (R01253, EC 1.5.5.2). Catalysed by proline dehydrogenase: MUO15_17975, MUO15_19880.

## Reaction sequence 35
1. 5-(2-Hydroxyethyl)-4-methylthiazole <=> 4-Methyl-5-(2-phosphooxyethyl)thiazole. ATP + 5-(2-Hydroxyethyl)-4-methylthiazole <=> ADP + 4-Methyl-5-(2-phosphooxyethyl)thiazole (R04448, EC 2.7.1.50). Catalysed by hydroxyethylthiazole kinase: thiM (MUO15_15110).
2. New starting compound: 4-Amino-5-hydroxymethyl-2-methylpyrimidine <=> 4-Amino-2-methyl-5-(phosphooxymethyl)pyrimidine. ATP + 4-Amino-5-hydroxymethyl-2-methylpyrimidine <=> ADP + 4-Amino-2-methyl-5-(phosphooxymethyl)pyrimidine (R03471, EC 2.7.1.49). Catalysed by hydroxymethylpyrimidine/phosphomethylpyrimidine kinase: thiD (MUO15_15105).
3. 4-Amino-2-methyl-5-(phosphooxymethyl)pyrimidine <=> 4-Amino-5-hydroxymethyl-2-methylpyrimidine diphosphate. ATP + 4-Amino-2-methyl-5-(phosphooxymethyl)pyrimidine <=> ADP + 4-Amino-5-hydroxymethyl-2-methylpyrimidine diphosphate (R04509, EC 2.7.4.7). Catalysed by hydroxymethylpyrimidine/phosphomethylpyrimidine kinase: thiD.
4. 4-Amino-5-hydroxymethyl-2-methylpyrimidine diphosphate + 4-Methyl-5-(2-phosphooxyethyl)thiazole <=> Thiamin monophosphate. 4-Amino-5-hydroxymethyl-2-methylpyrimidine diphosphate + 4-Methyl-5-(2-phosphooxyethyl)thiazole <=> Diphosphate + Thiamin monophosphate (R03223, EC 2.5.1.3). Catalysed by thiamine-phosphate pyrophosphorylase: thiE (MUO15_15115).

## Reaction sequence 36
1. L-Glutamate <=> L-Glutamyl 5-phosphate. ATP + L-Glutamate <=> ADP + L-Glutamyl 5-phosphate (R00239, EC 2.7.2.11). Catalysed by glutamate 5-kinase: proB (MUO15_08420).
2. L-Glutamyl 5-phosphate <=> L-Glutamate 5-semialdehyde. L-Glutamate 5-semialdehyde + Orthophosphate + NADP+ <=> L-Glutamyl 5-phosphate + NADPH + H+ (R03313, EC 1.2.1.41). Catalysed by glutamate-5-semialdehyde dehydrogenase: MUO15_08415.
3. L-Glutamate 5-semialdehyde <=> (S)-1-Pyrroline-5-carboxylate. L-Glutamate 5-semialdehyde <=> (S)-1-Pyrroline-5-carboxylate + H2O (R03314). Non-enzymatic.
4. (S)-1-Pyrroline-5-carboxylate <=> L-Proline. Reaction R01251 (proC), as in step 3 of reaction sequence 34.

## Reaction sequence 37
1. alpha-D-Glucose <=> alpha-D-Glucose 6-phosphate. Reaction R01786 (MUO15_01930), as in step 1 of reaction sequence 5.
2. alpha-D-Glucose 6-phosphate <=> D-Glucose 1-phosphate. D-Glucose 1-phosphate <=> alpha-D-Glucose 6-phosphate (R00959, EC 5.4.2.2). Catalysed by phosphoglucomutase: MUO15_19005.
3. D-Glucose 1-phosphate <=> UDP-glucose. UTP + D-Glucose 1-phosphate <=> Diphosphate + UDP-glucose (R00289, EC 2.7.7.9). Catalysed by UTP--glucose-1-phosphate uridylyltransferase: galU (MUO15_10360), galU (MUO15_17165), galU (MUO15_19035), galU (MUO15_19280).

## Reaction sequence 38
1. Nitrate <=> Nitrite. Nitrite + Acceptor + H2O <=> Nitrate + Reduced acceptor (R00798, EC 1.7.99.-). Catalysed by assimilatory nitrate reductase catalytic subunit: MUO15_00915.
2. Nitrite <=> Ammonia. Ammonia + 3 NAD+ + 2 H2O <=> Nitrite + 3 NADH + 3 H+ (R00787, EC 1.7.1.4). Catalysed by nitrite reductase [NAD(P)H] small subunit: nirD (MUO15_00925); nitrite reductase [NAD(P)H] large subunit: nirB (MUO15_00905), nirB (MUO15_00920). Alternatively: Ammonia + 3 NADP+ + 2 H2O <=> Nitrite + 3 NADPH + 3 H+ (R00789, EC 1.7.1.4). Catalysed by nitrite reductase [NAD(P)H] small subunit: nirD; nitrite reductase [NAD(P)H] large subunit: nirB.

## Reaction sequence 39
1. Carbamoyl phosphate + L-Ornithine <=> L-Citrulline. Carbamoyl phosphate + L-Ornithine <=> Orthophosphate + L-Citrulline (R01398, EC 2.1.3.3). Catalysed by ornithine carbamoyltransferase: argF (MUO15_15395).
2. L-Citrulline + L-Aspartate <=> N-(L-Arginino)succinate. ATP + L-Citrulline + L-Aspartate <=> AMP + Diphosphate + N-(L-Arginino)succinate (R01954, EC 6.3.4.5). Catalysed by argininosuccinate synthase: MUO15_07805.
3. N-(L-Arginino)succinate <=> L-Arginine + Fumarate. N-(L-Arginino)succinate <=> Fumarate + L-Arginine (R01086, EC 4.3.2.1). Catalysed by argininosuccinate lyase: argH (MUO15_07800).

This pathway is Metabolic pathways - Halobacillus amylolyticus.
KEGG pathway hamy01100
